Transport, periplasmatic in Escherichia coli E22 (part 2 of 6)
Subsystem of AGORA2 Escherichia coli E22, a genome-scale metabolic model of Escherichia coli E22, version 2.01. It holds 1143 reactions.

reaction | equation | compartment | EC | gene rule | PMID
Adenosylcobalamin diffusion extracellular to periplasm | Adenosylcobalamin [extracellular space] ⇌ Adenosylcobalamin [periplasm] | several | - | - | -
Adenosylcobalamin transport via ABC system, periplasmatic | Adenosylcobalamin [periplasm] + ATP [cytosol] + H2O [cytosol] → Adenosylcobalamin [cytosol] + ADP [cytosol] + H+ [cytosol] + phosphate [cytosol] | several | - | - | -
Release of B12 by SIMPle Diffusion, periplasmatic | Adenosylcobalamin [cytosol] → Adenosylcobalamin [periplasm] | several | - | - | -
2-Oxoglutarate diffusion extracellular to periplasm | 2-Oxoglutarate [extracellular space] ⇌ 2-Oxoglutarate [periplasm] | several | - | - | -
2-oxoglutarate reversible transport via symport, periplasmatic | 2-Oxoglutarate [periplasm] + H+ [periplasm] ⇌ 2-Oxoglutarate [cytosol] + H+ [cytosol] | several | - | - | -
L-alanyl-L-aspartate diffusion extracellular to periplasm | L-alanyl-L-aspartate [extracellular space] ⇌ L-alanyl-L-aspartate [periplasm] | several | - | - | -
L-alanyl-L-aspartate transport via ABC system, periplasmatic | L-alanyl-L-aspartate [periplasm] + ATP [cytosol] + H2O [cytosol] → ADP [cytosol] + L-alanyl-L-aspartate [cytosol] + H+ [cytosol] + phosphate [cytosol] | several | - | - | -
L-alanyl-L-glutamine diffusion extracellular to periplasm | L-alanyl-L-glutamine [extracellular space] ⇌ L-alanyl-L-glutamine [periplasm] | several | - | - | -
L-alanyl-L-glutamine transport via ABC system, periplasmatic | L-alanyl-L-glutamine [periplasm] + ATP [cytosol] + H2O [cytosol] → ADP [cytosol] + L-alanyl-L-glutamine [cytosol] + H+ [cytosol] + phosphate [cytosol] | several | - | - | -
L-alanyl-L-glutamate diffusion extracellular to periplasm | L-alanyl-L-glutamate [extracellular space] ⇌ L-alanyl-L-glutamate [periplasm] | several | - | - | -
L-alanyl-L-glutamate transport via ABC system, periplasmatic | L-alanyl-L-glutamate [periplasm] + ATP [cytosol] + H2O [cytosol] → ADP [cytosol] + L-alanyl-L-glutamate [cytosol] + H+ [cytosol] + phosphate [cytosol] | several | - | - | -
L-alanylglycine diffusion extracellular to periplasm | L-alanylglycine [extracellular space] ⇌ L-alanylglycine [periplasm] | several | - | - | -
L-alanylglycine transport via ABC system, periplasmatic | L-alanylglycine [periplasm] + ATP [cytosol] + H2O [cytosol] → ADP [cytosol] + L-alanylglycine [cytosol] + H+ [cytosol] + phosphate [cytosol] | several | - | - | -
L-alanyl-L-histidine diffusion extracellular to periplasm | L-alanyl-L-histidine [extracellular space] ⇌ L-alanyl-L-histidine [periplasm] | several | - | - | -
L-alanyl-L-histidine transport via ABC system, periplasmatic | L-alanyl-L-histidine [periplasm] + ATP [cytosol] + H2O [cytosol] → ADP [cytosol] + L-alanyl-L-histidine [cytosol] + H+ [cytosol] + phosphate [cytosol] | several | - | - | -
L-alanyl-L-leucine diffusion extracellular to periplasm | L-alanyl-L-leucine [extracellular space] ⇌ L-alanyl-L-leucine [periplasm] | several | - | - | -
L-alanyl-L-leucine transport via ABC system, periplasmatic | L-alanyl-L-leucine [periplasm] + ATP [cytosol] + H2O [cytosol] → ADP [cytosol] + L-alanyl-L-leucine [cytosol] + H+ [cytosol] + phosphate [cytosol] | several | - | - | -
L-alanyl-L-threonine diffusion extracellular to periplasm | L-alanyl-L-threonine [extracellular space] ⇌ L-alanyl-L-threonine [periplasm] | several | - | - | -
L-alanyl-L-threonine transport via ABC system, periplasmatic | L-alanyl-L-threonine [periplasm] + ATP [cytosol] + H2O [cytosol] → ADP [cytosol] + L-alanyl-L-threonine [cytosol] + H+ [cytosol] + phosphate [cytosol] | several | - | - | -
D-alanine diffusion extracellular to periplasm | D-alanine [extracellular space] ⇌ D-alanine [periplasm] | several | - | - | -
D-alanine transport in via proton symport (periplasm) | D-alanine [periplasm] + H+ [periplasm] → D-alanine [cytosol] + H+ [cytosol] | several | - | - | -
L-alanine diffusion extracellular to periplasm | L-alanine [extracellular space] ⇌ L-alanine [periplasm] | several | - | - | -
L-Alanine Reversible Transport via Proton Symport, periplasmatic | L-alanine [periplasm] + H+ [periplasm] ⇌ L-alanine [cytosol] + H+ [cytosol] | several | - | - | -
Allantoin diffusion extracellular to periplasm | Allantoin [extracellular space] ⇌ Allantoin [periplasm] | several | - | - | -
Allatoin transport in via proton symport, periplasmatic | Allantoin [periplasm] + H+ [periplasm] ⇌ Allantoin [cytosol] + H+ [cytosol] | several | - | - | -
4-Hydroxyalprazolam Glucuronide diffusion extracellular to periplasm | 4-Hydroxyalprazolam Glucuronide [extracellular space] ⇌ 4-Hydroxyalprazolam Glucuronide [periplasm] | several | - | - | -
Glucuronate transport in via proton symport 4-Hydroxyalprazolam Glucuronide, periplasmatic | 4-Hydroxyalprazolam Glucuronide [periplasm] + H+ [periplasm] → 4-Hydroxyalprazolam Glucuronide [cytosol] + H+ [cytosol] | several | - | - | -
beta-glucuronidase reaction product export 4-Hydroxyalprazolam, periplasmatic | 4-Hydroxyalprazolam [cytosol] → 4-Hydroxyalprazolam [periplasm] | several | - | - | -
4-Hydroxyalprazolam diffusion extracellular to periplasm | 4-Hydroxyalprazolam [extracellular space] ⇌ 4-Hydroxyalprazolam [periplasm] | several | - | - | -
Alpha-Hydroxyalprazolam Glucuronide diffusion extracellular to periplasm | Alpha-Hydroxyalprazolam Glucuronide [extracellular space] ⇌ Alpha-Hydroxyalprazolam Glucuronide [periplasm] | several | - | - | -
Glucuronate transport in via proton symport Alpha-Hydroxyalprazolam Glucuronide, periplasmatic | Alpha-Hydroxyalprazolam Glucuronide [periplasm] + H+ [periplasm] → Alpha-Hydroxyalprazolam Glucuronide [cytosol] + H+ [cytosol] | several | - | - | -
beta-glucuronidase reaction product export Alpha-Hydroxyalprazolam, periplasmatic | Alpha-Hydroxyalprazolam [cytosol] → Alpha-Hydroxyalprazolam [periplasm] | several | - | - | -
Alpha-Hydroxyalprazolam diffusion extracellular to periplasm | Alpha-Hydroxyalprazolam [extracellular space] ⇌ Alpha-Hydroxyalprazolam [periplasm] | several | - | - | -
Desmethylalfentanil Glucuronide (AM14 Glucuronide) diffusion extracellular to periplasm | Desmethylalfentanil Glucuronide (AM14 Glucuronide) [extracellular space] ⇌ Desmethylalfentanil Glucuronide (AM14 Glucuronide) [periplasm] | several | - | - | -
Glucuronate transport in via proton symport Desmethylalfentanil Glucuronide (AM14 Glucuronide), periplasmatic | Desmethylalfentanil Glucuronide (AM14 Glucuronide) [periplasm] + H+ [periplasm] → Desmethylalfentanil Glucuronide (AM14 Glucuronide) [cytosol] + H+ [cytosol] | several | - | - | -
beta-glucuronidase reaction product export Desmethylalfentanil (AM14), periplasmatic | Desmethylalfentanil (AM14) [cytosol] → Desmethylalfentanil (AM14) [periplasm] | several | - | - | -
Desmethylalfentanil (AM14) diffusion extracellular to periplasm | Desmethylalfentanil (AM14) [extracellular space] ⇌ Desmethylalfentanil (AM14) [periplasm] | several | - | - | -
beta-glucuronidase reaction product export AM1c (cyclosporine), periplasmatic | AM1c (cyclosporine) [cytosol] → AM1c (cyclosporine) [periplasm] | several | - | - | -
AM1c (cyclosporine) diffusion extracellular to periplasm | AM1c (cyclosporine) [extracellular space] ⇌ AM1c (cyclosporine) [periplasm] | several | - | - | -
AM1c-glucuronide (cyclosporine) diffusion extracellular to periplasm | AM1c-glucuronide (cyclosporine) [extracellular space] ⇌ AM1c-glucuronide (cyclosporine) [periplasm] | several | - | - | -
Glucuronate transport in via proton symport AM1c-glucuronide (cyclosporine), periplasmatic | AM1c-glucuronide (cyclosporine) [periplasm] + H+ [periplasm] → AM1c-glucuronide (cyclosporine) [cytosol] + H+ [cytosol] | several | - | - | -
N-(4-Hydroxyphenyl)Propanamide Glucuronide (AM5 Glucuronide) diffusion extracellular to periplasm | N-(4-Hydroxyphenyl)Propanamide Glucuronide (AM5 Glucuronide) [extracellular space] ⇌ N-(4-Hydroxyphenyl)Propanamide Glucuronide (AM5 Glucuronide) [periplasm] | several | - | - | -
Glucuronate transport in via proton symport N-(4-Hydroxyphenyl)Propanamide Glucuronide (AM5 Glucuronide), periplasmatic | N-(4-Hydroxyphenyl)Propanamide Glucuronide (AM5 Glucuronide) [periplasm] + H+ [periplasm] → N-(4-Hydroxyphenyl)Propanamide Glucuronide (AM5 Glucuronide) [cytosol] + H+ [cytosol] | several | - | - | -
beta-glucuronidase reaction product export N-(4-Hydroxyphenyl)Propanamide (AM5), periplasmatic | N-(4-Hydroxyphenyl)Propanamide (AM5) [cytosol] → N-(4-Hydroxyphenyl)Propanamide (AM5) [periplasm] | several | - | - | -
N-(4-Hydroxyphenyl)Propanamide (AM5) diffusion extracellular to periplasm | N-(4-Hydroxyphenyl)Propanamide (AM5) [extracellular space] ⇌ N-(4-Hydroxyphenyl)Propanamide (AM5) [periplasm] | several | - | - | -
Desmethylnoralfentanil Glucuronide (AM6 Glucuronide) diffusion extracellular to periplasm | Desmethylnoralfentanil Glucuronide (AM6 Glucuronide) [extracellular space] ⇌ Desmethylnoralfentanil Glucuronide (AM6 Glucuronide) [periplasm] | several | - | - | -
Glucuronate transport in via proton symport Desmethylnoralfentanil Glucuronide (AM6 Glucuronide), periplasmatic | Desmethylnoralfentanil Glucuronide (AM6 Glucuronide) [periplasm] + H+ [periplasm] → Desmethylnoralfentanil Glucuronide (AM6 Glucuronide) [cytosol] + H+ [cytosol] | several | - | - | -
beta-glucuronidase reaction product export Desmethylnoralfentanil (AM6), periplasmatic | Desmethylnoralfentanil (AM6) [cytosol] → Desmethylnoralfentanil (AM6) [periplasm] | several | - | - | -
Desmethylnoralfentanil (AM6) diffusion extracellular to periplasm | Desmethylnoralfentanil (AM6) [extracellular space] ⇌ Desmethylnoralfentanil (AM6) [periplasm] | several | - | - | -
Carboxylamiodarone Glucuronide (M19) diffusion extracellular to periplasm | Carboxylamiodarone Glucuronide (M19) [extracellular space] ⇌ Carboxylamiodarone Glucuronide (M19) [periplasm] | several | - | - | -
Glucuronate transport in via proton symport Carboxylamiodarone Glucuronide (M19), periplasmatic | Carboxylamiodarone Glucuronide (M19) [periplasm] + H+ [periplasm] → Carboxylamiodarone Glucuronide (M19) [cytosol] + H+ [cytosol] | several | - | - | -
beta-glucuronidase reaction product export Carboxylamiodarone (M12), periplasmatic | Carboxylamiodarone (M12) [cytosol] → Carboxylamiodarone (M12) [periplasm] | several | - | - | -
Carboxylamiodarone (M12) diffusion extracellular to periplasm | Carboxylamiodarone (M12) [extracellular space] ⇌ Carboxylamiodarone (M12) [periplasm] | several | - | - | -
Amiodarone Glucuronide (M16) diffusion extracellular to periplasm | Amiodarone Glucuronide (M16) [extracellular space] ⇌ Amiodarone Glucuronide (M16) [periplasm] | several | - | - | -
Glucuronate transport in via proton symport Amiodarone Glucuronide (M16), periplasmatic | Amiodarone Glucuronide (M16) [periplasm] + H+ [periplasm] → Amiodarone Glucuronide (M16) [cytosol] + H+ [cytosol] | several | - | - | -
beta-glucuronidase reaction product export Amiodarone, periplasmatic | Amiodarone [cytosol] → Amiodarone [periplasm] | several | - | - | -
Amiodarone diffusion extracellular to periplasm | Amiodarone [extracellular space] ⇌ Amiodarone [periplasm] | several | - | - | -
Amantadine M6 Glucuronide diffusion extracellular to periplasm | Amantadine M6 Glucuronide [extracellular space] ⇌ Amantadine M6 Glucuronide [periplasm] | several | - | - | -
Glucuronate transport in via proton symport Amantadine M6 Glucuronide, periplasmatic | Amantadine M6 Glucuronide [periplasm] + H+ [periplasm] → Amantadine M6 Glucuronide [cytosol] + H+ [cytosol] | several | - | - | -
beta-glucuronidase reaction product export Oxidation Product Of M3 M6, periplasmatic | Oxidation Product Of M3 M6 [cytosol] → Oxidation Product Of M3 M6 [periplasm] | several | - | - | -
Oxidation Product Of M3 M6 diffusion extracellular to periplasm | Oxidation Product Of M3 M6 [extracellular space] ⇌ Oxidation Product Of M3 M6 [periplasm] | several | - | - | -
4-Aminobenzoylglycine Glucuronide diffusion extracellular to periplasm | 4-Aminobenzoylglycine Glucuronide [extracellular space] ⇌ 4-Aminobenzoylglycine Glucuronide [periplasm] | several | - | - | -
Glucuronate transport in via proton symport 4-Aminobenzoylglycine Glucuronide, periplasmatic | 4-Aminobenzoylglycine Glucuronide [periplasm] + H+ [periplasm] → 4-Aminobenzoylglycine Glucuronide [cytosol] + H+ [cytosol] | several | - | - | -
beta-glucuronidase reaction product export 4-Aminobenzoylglycine, periplasmatic | 4-Aminobenzoylglycine [cytosol] → 4-Aminobenzoylglycine [periplasm] | several | - | - | -
4-Aminobenzoylglycine diffusion extracellular to periplasm | 4-Aminobenzoylglycine [extracellular space] ⇌ 4-Aminobenzoylglycine [periplasm] | several | - | - | -
7-Amino Nitrozepam diffusion extracellular to periplasm | 7-Amino Nitrozepam [extracellular space] ⇌ 7-Amino Nitrozepam [periplasm] | several | - | - | -
L-arabinose diffusion extracellular to periplasm | L-arabinose [extracellular space] ⇌ L-arabinose [periplasm] | several | - | - | -
L-arabinose transport via ABC system, periplasmatic | L-arabinose [periplasm] + ATP [cytosol] + H2O [cytosol] → ADP [cytosol] + L-arabinose [cytosol] + H+ [cytosol] + phosphate [cytosol] | several | 3.6.3.17 | - | -
L-arabinose transport via proton symport, periplasmatic | L-arabinose [periplasm] + H+ [periplasm] ⇌ L-arabinose [cytosol] + H+ [cytosol] | several | - | - | -
Arbutin diffusion extracellular to periplasm | Arbutin [extracellular space] ⇌ Arbutin [periplasm] | several | - | - | -
arbutin transport via PEP:Pyr PTS, periplasmatic | Arbutin [periplasm] + Phosphoenolpyruvate [cytosol] → Arbutin 6-phosphate [cytosol] + Pyruvate [cytosol] | several | - | - | -
L-arginine diffusion extracellular to periplasm | L-arginine [extracellular space] ⇌ L-arginine [periplasm] | several | - | - | -
L-arginine transport via ABC system, periplasmatic | L-arginine [periplasm] + ATP [cytosol] + H2O [cytosol] → ADP [cytosol] + L-arginine [cytosol] + H+ [cytosol] + phosphate [cytosol] | several | 3.6.3.21 | - | -
Y+Lat2 Utilized Transport, periplasmatic | L-arginine [periplasm] + Ornithine [cytosol] ⇌ L-arginine [cytosol] + Ornithine [periplasm] | several | - | - | -
ornithine transport via ABC system, periplasmatic | ATP [cytosol] + H2O [cytosol] + Ornithine [periplasm] → ADP [cytosol] + H+ [cytosol] + Ornithine [cytosol] + phosphate [cytosol] | several | 3.6.3.21 | - | -
putrescine/ornithine antiporter, periplasmatic | Ornithine [cytosol] + Putrescine [periplasm] ⇌ Ornithine [periplasm] + Putrescine [cytosol] | several | - | - | -
Ornithine diffusion extracellular to periplasm | Ornithine [extracellular space] ⇌ Ornithine [periplasm] | several | - | - | -
putrescine excretion (cytosol to extracellular), periplasmatic | Putrescine [cytosol] → Putrescine [periplasm] | several | - | - | -
Putrescine-ABC transport, periplasmatic | ATP [cytosol] + H2O [cytosol] + Putrescine [periplasm] → ADP [cytosol] + H+ [cytosol] + phosphate [cytosol] + Putrescine [cytosol] | several | 3.6.3.31 | - | -
putrescine transport in via proton symport, periplasmatic | H+ [periplasm] + Putrescine [periplasm] → H+ [cytosol] + Putrescine [cytosol] | several | - | - | -
Putrescine diffusion extracellular to periplasm | Putrescine [extracellular space] ⇌ Putrescine [periplasm] | several | - | - | -
L-asparagine diffusion extracellular to periplasm | L-asparagine [extracellular space] ⇌ L-asparagine [periplasm] | several | - | - | -
L-asparagine reversible transport via proton symport, periplasmatic | L-asparagine [periplasm] + H+ [periplasm] ⇌ L-asparagine [cytosol] + H+ [cytosol] | several | - | - | -
arsenite diffusion extracellular to periplasm | arsenite [extracellular space] ⇌ arsenite [periplasm] | several | - | - | -
arsenite transport via diffusion, periplasmatic | arsenite [periplasm] ⇌ arsenite [cytosol] | several | - | - | -
arsenate diffusion extracellular to periplasm | arsenate [extracellular space] ⇌ arsenate [periplasm] | several | - | - | -
Arsenate transport via permease, periplasmatic | arsenate [periplasm] ⇌ arsenate [cytosol] | several | - | - | -
L-aspartate diffusion extracellular to periplasm | L-aspartate [extracellular space] ⇌ L-aspartate [periplasm] | several | - | - | -
L-aspartate transport via ABC system, periplasmatic | L-aspartate [periplasm] + ATP [cytosol] + H2O [cytosol] → ADP [cytosol] + L-aspartate [cytosol] + H+ [cytosol] + phosphate [cytosol] | several | 3.6.3.21 | - | -
Aspartate transport via proton symport (2 H) irreversible, periplasmatic | L-aspartate [periplasm] + 2 H+ [periplasm] → L-aspartate [cytosol] + 2 H+ [cytosol] | several | - | - | -
L-asparate transport via proton symport (3 H), periplasmatic | L-aspartate [periplasm] + 3 H+ [periplasm] → L-aspartate [cytosol] + 3 H+ [cytosol] | several | - | - | -
beta-glucuronidase reaction product export atorvastatin-acid, periplasmatic | atorvastatin-acid [cytosol] → atorvastatin-acid [periplasm] | several | - | - | -
atorvastatin-acid diffusion extracellular to periplasm | atorvastatin-acid [extracellular space] ⇌ atorvastatin-acid [periplasm] | several | - | - | -
atorvastatin-acyl-glucuronide / G2 diffusion extracellular to periplasm | atorvastatin-acyl-glucuronide / G2 [extracellular space] ⇌ atorvastatin-acyl-glucuronide / G2 [periplasm] | several | - | - | -
Glucuronate transport in via proton symport atorvastatin-acyl-glucuronide / G2, periplasmatic | atorvastatin-acyl-glucuronide / G2 [periplasm] + H+ [periplasm] → atorvastatin-acyl-glucuronide / G2 [cytosol] + H+ [cytosol] | several | - | - | -
atorvastatin-ether-glucuronide -G1 diffusion extracellular to periplasm | atorvastatin-ether-glucuronide -G1 [extracellular space] ⇌ atorvastatin-ether-glucuronide -G1 [periplasm] | several | - | - | -
Glucuronate transport in via proton symport atorvastatin-ether-glucuronide -G1, periplasmatic | atorvastatin-ether-glucuronide -G1 [periplasm] + H+ [periplasm] → atorvastatin-ether-glucuronide -G1 [cytosol] + H+ [cytosol] | several | - | - | -
atorvastatin-lactone-ether-glucuronide / G3 diffusion extracellular to periplasm | atorvastatin-lactone-ether-glucuronide / G3 [extracellular space] ⇌ atorvastatin-lactone-ether-glucuronide / G3 [periplasm] | several | - | - | -
Glucuronate transport in via proton symport atorvastatin-lactone-ether-glucuronide / G3, periplasmatic | atorvastatin-lactone-ether-glucuronide / G3 [periplasm] + H+ [periplasm] → atorvastatin-lactone-ether-glucuronide / G3 [cytosol] + H+ [cytosol] | several | - | - | -
beta-glucuronidase reaction product export atorvastatin-lactone, periplasmatic | atorvastatin-lactone [cytosol] → atorvastatin-lactone [periplasm] | several | - | - | -
atorvastatin-lactone diffusion extracellular to periplasm | atorvastatin-lactone [extracellular space] ⇌ atorvastatin-lactone [periplasm] | several | - | - | -
Bis-(P-Hydroxy-Phenyl)-Pyridyl-2-Methane Glucuronide diffusion extracellular to periplasm | Bis-(P-Hydroxy-Phenyl)-Pyridyl-2-Methane Glucuronide [extracellular space] ⇌ Bis-(P-Hydroxy-Phenyl)-Pyridyl-2-Methane Glucuronide [periplasm] | several | - | - | -
Glucuronate transport in via proton symport Bis-(P-Hydroxy-Phenyl)-Pyridyl-2-Methane Glucuronide, periplasmatic | Bis-(P-Hydroxy-Phenyl)-Pyridyl-2-Methane Glucuronide [periplasm] + H+ [periplasm] → Bis-(P-Hydroxy-Phenyl)-Pyridyl-2-Methane Glucuronide [cytosol] + H+ [cytosol] | several | - | - | -
beta-glucuronidase reaction product export (Bis-(P-Hydroxyphenyl)-Pyridyl-2-Methane, periplasmatic | (Bis-(P-Hydroxyphenyl)-Pyridyl-2-Methane [cytosol] → (Bis-(P-Hydroxyphenyl)-Pyridyl-2-Methane [periplasm] | several | - | - | -
(Bis-(P-Hydroxyphenyl)-Pyridyl-2-Methane diffusion extracellular to periplasm | (Bis-(P-Hydroxyphenyl)-Pyridyl-2-Methane [extracellular space] ⇌ (Bis-(P-Hydroxyphenyl)-Pyridyl-2-Methane [periplasm] | several | - | - | -
beta-glucuronidase reaction product export BILR 355, periplasmatic | BILR 355 [cytosol] → BILR 355 [periplasm] | several | - | - | -
BILR 355 diffusion extracellular to periplasm | BILR 355 [extracellular space] ⇌ BILR 355 [periplasm] | several | - | - | -
BILR M10 diffusion extracellular to periplasm | BILR M10 [extracellular space] ⇌ BILR M10 [periplasm] | several | - | - | -
Glucuronate transport in via proton symport BILR M10, periplasmatic | BILR M10 [periplasm] + H+ [periplasm] → BILR M10 [cytosol] + H+ [cytosol] | several | - | - | -
BILR M12 diffusion extracellular to periplasm | BILR M12 [extracellular space] ⇌ BILR M12 [periplasm] | several | - | - | -
Glucuronate transport in via proton symport BILR M12, periplasmatic | BILR M12 [periplasm] + H+ [periplasm] → BILR M12 [cytosol] + H+ [cytosol] | several | - | - | -
beta-glucuronidase reaction product export BILR M14, periplasmatic | BILR M14 [cytosol] → BILR M14 [periplasm] | several | - | - | -
BILR M14 diffusion extracellular to periplasm | BILR M14 [extracellular space] ⇌ BILR M14 [periplasm] | several | - | - | -
BILR M15 diffusion extracellular to periplasm | BILR M15 [extracellular space] ⇌ BILR M15 [periplasm] | several | - | - | -
Glucuronate transport in via proton symport BILR M15, periplasmatic | BILR M15 [periplasm] + H+ [periplasm] → BILR M15 [cytosol] + H+ [cytosol] | several | - | - | -
BILR M16 diffusion extracellular to periplasm | BILR M16 [extracellular space] ⇌ BILR M16 [periplasm] | several | - | - | -
Glucuronate transport in via proton symport BILR M16, periplasmatic | BILR M16 [periplasm] + H+ [periplasm] → BILR M16 [cytosol] + H+ [cytosol] | several | - | - | -
beta-glucuronidase reaction product export BILR M7, periplasmatic | BILR M7 [cytosol] → BILR M7 [periplasm] | several | - | - | -
BILR M7 diffusion extracellular to periplasm | BILR M7 [extracellular space] ⇌ BILR M7 [periplasm] | several | - | - | -
Bosentan Glucuronide diffusion extracellular to periplasm | Bosentan Glucuronide [extracellular space] ⇌ Bosentan Glucuronide [periplasm] | several | - | - | -
Glucuronate transport in via proton symport Bosentan Glucuronide, periplasmatic | Bosentan Glucuronide [periplasm] + H+ [periplasm] → Bosentan Glucuronide [cytosol] + H+ [cytosol] | several | - | - | -
beta-glucuronidase reaction product export Bosentan, periplasmatic | Bosentan [cytosol] → Bosentan [periplasm] | several | - | - | -
Bosentan diffusion extracellular to periplasm | Bosentan [extracellular space] ⇌ Bosentan [periplasm] | several | - | - | -
Biotin diffusion extracellular to periplasm | Biotin [extracellular space] ⇌ Biotin [periplasm] | several | - | - | -
Biotin uptake via permease (reversible), periplasmatic | Biotin [periplasm] ⇌ Biotin [cytosol] | several | - | - | -
butanesulfonate diffusion extracellular to periplasm | butanesulfonate [extracellular space] ⇌ butanesulfonate [periplasm] | several | - | - | -
butanesulfonate transport via ABC system, periplasmatic | ATP [cytosol] + butanesulfonate [periplasm] + H2O [cytosol] → ADP [cytosol] + butanesulfonate [cytosol] + H+ [cytosol] + phosphate [cytosol] | several | - | - | -
Benzamide transport via proton symport, periplasm | Benzamide [periplasm] + H+ [periplasm] ⇌ Benzamide [cytosol] + H+ [cytosol] | several | - | - | -
Benzoic Acid Glucuronide diffusion extracellular to periplasm | Benzoic Acid Glucuronide [extracellular space] ⇌ Benzoic Acid Glucuronide [periplasm] | several | - | - | -
Glucuronate transport in via proton symport Benzoic Acid Glucuronide, periplasmatic | Benzoic Acid Glucuronide [periplasm] + H+ [periplasm] → Benzoic Acid Glucuronide [cytosol] + H+ [cytosol] | several | - | - | -
beta-glucuronidase reaction product export Benzoate, periplasmatic | benzoate [cytosol] → benzoate [periplasm] | several | - | - | -
benzoate diffusion extracellular to periplasm | benzoate [extracellular space] ⇌ benzoate [periplasm] | several | - | - | -
chenodeoxycholate diffusion extracellular to periplasm | chenodeoxycholate [extracellular space] ⇌ chenodeoxycholate [periplasm] | several | - | - | -
Bile acid transport, chenodeoxycholate, periplasmatic | chenodeoxycholate [periplasm] + H+ [periplasm] ⇌ chenodeoxycholate [cytosol] + H+ [cytosol] | several | - | - | -
calcium(2+) diffusion extracellular to periplasm | calcium(2+) [extracellular space] ⇌ calcium(2+) [periplasm] | several | 3.6.3.8 | - | -
Calcium transport via proton antiport, irreversible, periplasmatic | calcium(2+) [periplasm] + H+ [cytosol] → calcium(2+) [cytosol] + H+ [periplasm] | several | - | - | -
S-carboxy ibuprofen glucuronide diffusion extracellular to periplasm | S-carboxy ibuprofen glucuronide [extracellular space] ⇌ S-carboxy ibuprofen glucuronide [periplasm] | several | - | - | -
Glucuronate transport in via proton symport (in),S-carboxy ibuprofen glucuronide, periplasmatic | S-carboxy ibuprofen glucuronide [periplasm] + H+ [periplasm] → S-carboxy ibuprofen glucuronide [cytosol] + H+ [cytosol] | several | - | - | -
beta-glucuronidase reaction product export,S-carboxy ibuprofen, periplasmatic | S-carboxy ibuprofen [cytosol] → S-carboxy ibuprofen [periplasm] | several | - | - | -
S-carboxy ibuprofen diffusion extracellular to periplasm | S-carboxy ibuprofen [extracellular space] ⇌ S-carboxy ibuprofen [periplasm] | several | - | - | -
Cob(I)alamin diffusion extracellular to periplasm | Cob(I)alamin [extracellular space] ⇌ Cob(I)alamin [periplasm] | several | - | - | -
Cob(1)alamin transport via ABC system, periplasmatic | ATP [cytosol] + Cob(I)alamin [periplasm] + H2O [cytosol] → ADP [cytosol] + Cob(I)alamin [cytosol] + H+ [cytosol] + phosphate [cytosol] | several | 3.6.3.33 | - | -
Cobalamin secretion, periplasmatic | Cob(I)alamin [cytosol] → Cob(I)alamin [periplasm] | several | - | - | -
Cob(II)alamin diffusion extracellular to periplasm | Cob(II)alamin [extracellular space] ⇌ Cob(II)alamin [periplasm] | several | - | - | -
Cob(II)alamin transport via ABC system, periplasmatic | ATP [cytosol] + Cob(II)alamin [periplasm] + H2O [cytosol] → ADP [cytosol] + Cob(II)alamin [cytosol] + H+ [cytosol] + phosphate [cytosol] | several | - | - | -
Carbamazepine Glucuronide diffusion extracellular to periplasm | Carbamazepine Glucuronide [extracellular space] ⇌ Carbamazepine Glucuronide [periplasm] | several | - | - | -
Glucuronate transport in via proton symport Carbamazepine Glucuronide, periplasmatic | Carbamazepine Glucuronide [periplasm] + H+ [periplasm] → Carbamazepine Glucuronide [cytosol] + H+ [cytosol] | several | - | - | -
beta-glucuronidase reaction product export Carbamazepine, periplasmatic | Carbamazepine [cytosol] → Carbamazepine [periplasm] | several | - | - | -
Carbamazepine diffusion extracellular to periplasm | Carbamazepine [extracellular space] ⇌ Carbamazepine [periplasm] | several | - | - | -
cadmium transport out via ABC system, periplasmatic | ATP [cytosol] + Cadmium [cytosol] + H2O [cytosol] → ADP [cytosol] + Cadmium [periplasm] + H+ [cytosol] + phosphate [cytosol] | several | - | - | -
Cadmium diffusion extracellular to periplasm | Cadmium [extracellular space] ⇌ Cadmium [periplasm] | several | - | - | -
CD6168 Glucuronide diffusion extracellular to periplasm | CD6168 Glucuronide [extracellular space] ⇌ CD6168 Glucuronide [periplasm] | several | - | - | -
Glucuronate transport in via proton symport CD6168 Glucuronide, periplasmatic | CD6168 Glucuronide [periplasm] + H+ [periplasm] → CD6168 Glucuronide [cytosol] + H+ [cytosol] | several | - | - | -
beta-glucuronidase reaction product export CD6168, periplasmatic | CD6168 [cytosol] → CD6168 [periplasm] | several | - | - | -
CD6168 diffusion extracellular to periplasm | CD6168 [extracellular space] ⇌ CD6168 [periplasm] | several | - | - | -
cellobiose diffusion extracellular to periplasm | cellobiose [extracellular space] ⇌ cellobiose [periplasm] | several | - | - | -
cellobiose transport via PEPPyr PTS, periplasmatic | cellobiose [periplasm] + Phosphoenolpyruvate [cytosol] → 6-Phospho-beta-D-glucosyl-(1,4)-D-glucose [cytosol] + Pyruvate [cytosol] | several | - | - | -
L-cysteinylglycine diffusion extracellular to periplasm | L-cysteinylglycine [extracellular space] ⇌ L-cysteinylglycine [periplasm] | several | - | - | -
L-cysteinylglycine transport via ABC system, periplasmatic | ATP [cytosol] + L-cysteinylglycine [periplasm] + H2O [cytosol] → ADP [cytosol] + L-cysteinylglycine [cytosol] + H+ [cytosol] + phosphate [cytosol] | several | - | - | -
Chloramphenicol 3-Glucuronide diffusion extracellular to periplasm | Chloramphenicol 3-Glucuronide [extracellular space] ⇌ Chloramphenicol 3-Glucuronide [periplasm] | several | - | - | -
Glucuronate transport in via proton symport Chloramphenicol 3-Glucuronide, periplasmatic | Chloramphenicol 3-Glucuronide [periplasm] + H+ [periplasm] → Chloramphenicol 3-Glucuronide [cytosol] + H+ [cytosol] | several | - | - | -
beta-glucuronidase reaction product export Chloramphenicol, periplasmatic | Chloramphenicol [cytosol] → Chloramphenicol [periplasm] | several | - | - | -
Chloramphenicol diffusion extracellular to periplasm | Chloramphenicol [extracellular space] ⇌ Chloramphenicol [periplasm] | several | - | - | -
Cholate diffusion extracellular to periplasm | Cholate [extracellular space] ⇌ Cholate [periplasm] | several | - | - | -
Bile acid transport, cholate, periplasmatic | Cholate [periplasm] + H+ [periplasm] ⇌ Cholate [cytosol] + H+ [cytosol] | several | - | - | -
Choline diffusion extracellular to periplasm | Choline [extracellular space] ⇌ Choline [periplasm] | several | - | - | -
choline transport via proton symport, reversible, periplasmatic | Choline [periplasm] + H+ [periplasm] ⇌ Choline [cytosol] + H+ [cytosol] | several | - | - | -
Citrate diffusion extracellular to periplasm | Citrate [extracellular space] ⇌ Citrate [periplasm] | several | - | - | -
Citrate transport via succinate antiport, periplasmatic | Citrate [periplasm] + Succinate [cytosol] ⇌ Citrate [cytosol] + Succinate [periplasm] | several | - | - | -
succinate transport via proton symport (2 H), periplasmatic | 2 H+ [periplasm] + Succinate [periplasm] → 2 H+ [cytosol] + Succinate [cytosol] | several | - | - | -
Succintate transport via proton symport (3 H), periplasmatic | 3 H+ [periplasm] + Succinate [periplasm] → 3 H+ [cytosol] + Succinate [cytosol] | several | - | - | -
Succinate diffusion extracellular to periplasm | Succinate [extracellular space] ⇌ Succinate [periplasm] | several | - | - | -
Carboxycelecoxib Glucuronide diffusion extracellular to periplasm | Carboxycelecoxib Glucuronide [extracellular space] ⇌ Carboxycelecoxib Glucuronide [periplasm] | several | - | - | -
Glucuronate transport in via proton symport Carboxycelecoxib Glucuronide, periplasmatic | Carboxycelecoxib Glucuronide [periplasm] + H+ [periplasm] → Carboxycelecoxib Glucuronide [cytosol] + H+ [cytosol] | several | - | - | -
beta-glucuronidase reaction product export Carboxycelecoxib, periplasmatic | Carboxycelecoxib [cytosol] → Carboxycelecoxib [periplasm] | several | - | - | -
Carboxycelecoxib diffusion extracellular to periplasm | Carboxycelecoxib [extracellular space] ⇌ Carboxycelecoxib [periplasm] | several | - | - | -
Celecoxib Glucuronide diffusion extracellular to periplasm | Celecoxib Glucuronide [extracellular space] ⇌ Celecoxib Glucuronide [periplasm] | several | - | - | -
Glucuronate transport in via proton symport Celecoxib Glucuronide, periplasmatic | Celecoxib Glucuronide [periplasm] + H+ [periplasm] → Celecoxib Glucuronide [cytosol] + H+ [cytosol] | several | - | - | -
beta-glucuronidase reaction product export Celecoxib, periplasmatic | Celecoxib [cytosol] → Celecoxib [periplasm] | several | - | - | -
Celecoxib diffusion extracellular to periplasm | Celecoxib [extracellular space] ⇌ Celecoxib [periplasm] | several | - | - | -
beta-glucuronidase reaction product export Clopidogrel Carboxylic Acid, periplasmatic | Clopidogrel Carboxylic Acid [cytosol] → Clopidogrel Carboxylic Acid [periplasm] | several | - | - | -
Clopidogrel Carboxylic Acid diffusion extracellular to periplasm | Clopidogrel Carboxylic Acid [extracellular space] ⇌ Clopidogrel Carboxylic Acid [periplasm] | several | - | - | -
Clopidogrel Acyl-Beta-D-Glucuronide diffusion extracellular to periplasm | Clopidogrel Acyl-Beta-D-Glucuronide [extracellular space] ⇌ Clopidogrel Acyl-Beta-D-Glucuronide [periplasm] | several | - | - | -
Glucuronate transport in via proton symport Clopidogrel Acyl-Beta-D-Glucuronide, periplasmatic | Clopidogrel Acyl-Beta-D-Glucuronide [periplasm] + H+ [periplasm] → Clopidogrel Acyl-Beta-D-Glucuronide [cytosol] + H+ [cytosol] | several | - | - | -
Chloride diffusion extracellular to periplasm | Chloride [extracellular space] ⇌ Chloride [periplasm] | several | - | - | -
Major Facilitator(MFS) TCDB:2.A.1.14.6, periplasmatic | Chloride [periplasm] ⇌ Chloride [cytosol] | several | - | - | -
carbon dioxide diffusion extracellular to periplasm | CO2 [extracellular space] ⇌ CO2 [periplasm] | several | - | - | -
CO2 Transporter via Diffusion, periplasmatic | CO2 [periplasm] ⇌ CO2 [cytosol] | several | - | - | -
Co2+ diffusion extracellular to periplasm | Co2+ [extracellular space] ⇌ Co2+ [periplasm] | several | - | - | -
cobalt transport in/out via permease (no H+), periplasmatic | Co2+ [cytosol] ⇌ Co2+ [periplasm] | several | - | - | -
L-Carnitine diffusion extracellular to periplasm | L-Carnitine [extracellular space] ⇌ L-Carnitine [periplasm] | several | - | - | -
Carnitine/butyrobetaine antiporter, periplasmatic | L-Carnitine [periplasm] + gamma-butyrobetaine [cytosol] ⇌ L-Carnitine [cytosol] + gamma-butyrobetaine [periplasm] | several | - | - | -
gamma-butyrobetaine diffusion extracellular to periplasm | gamma-butyrobetaine [extracellular space] ⇌ gamma-butyrobetaine [periplasm] | several | - | - | -
beta-glucuronidase reaction product export cerivastatin-M1, periplasmatic | cerivastatin-M1 [cytosol] → cerivastatin-M1 [periplasm] | several | - | - | -
cerivastatin-M1 diffusion extracellular to periplasm | cerivastatin-M1 [extracellular space] ⇌ cerivastatin-M1 [periplasm] | several | - | - | -
beta-glucuronidase reaction product export cerivastatin-M23, periplasmatic | cerivastatin-M23 [cytosol] → cerivastatin-M23 [periplasm] | several | - | - | -